Terpenoid backbone biosynthesis in Helicobacter pylori NQ392
Subsystem of AGORA2 Helicobacter pylori NQ392, a genome-scale metabolic model of Helicobacter pylori NQ392, version 2.01. It holds 14 reactions and 11 genes.
Reactions are grouped by the subsystem they have in other AGORA2 strains.

1. 1-deoxy-D-xylulose 5-phosphate synthase, EC 4.1.3.37
   Glyceraldehyde 3-phosphate + proton + Pyruvate => Carbon dioxide + 1-deoxy-D-xylulose 5-phosphate  (cytoplasm)
   Genes: HPNQ392_RS05015 or WP_001991980.1
   MetaNetX MNXR55306

2. 1-deoxy-D-xylulose reductoisomerase, reversible, EC 1.1.1.267
   1-deoxy-D-xylulose 5-phosphate + proton + Nicotinamide adenine dinucleotide phosphate - reduced <=> 2-C-methyl-D-erythritol 4-phosphate + Nicotinamide adenine dinucleotide phosphate  (cytoplasm)
   Genes: HPNQ392_RS06445 or WP_000260777.1
   MetaNetX MNXR1818

3. 2-C-methyl-D-erythritol 4-phosphate cytidylyltransferase, EC 2.7.7.60
   2-C-methyl-D-erythritol 4-phosphate + CTP + proton => 4-(cytidine 5-diphospho)-2-C-methyl-D-erythritol + Diphosphate  (cytoplasm)
   Genes: HPNQ392_RS04625
   MetaNetX MNXR69431

4. 4-(cytidine 5-diphospho)-2-C-methyl-D-erythritol kinase, EC 2.7.1.148
   4-(cytidine 5-diphospho)-2-C-methyl-D-erythritol + ATP => 2-phospho-4-(cytidine 5-diphospho)-2-C-methyl-D-erythritol + ADP + proton  (cytoplasm)
   Genes: HPNQ392_RS03660
   MetaNetX MNXR1102

5. 2-C-methyl-D-erythritol 2,4-cyclodiphosphate synthase, EC 4.6.1.12
   2-phospho-4-(cytidine 5-diphospho)-2-C-methyl-D-erythritol => 2-C-methyl-D-erythritol 2,4-cyclodiphosphate + CMP  (cytoplasm)
   Genes: HPNQ392_RS04625
   MetaNetX MNXR3474

6. 2C-methyl-D-erythritol 2,4 cyclodiphosphate dehydratase, EC 1.17.7.1
   2-C-methyl-D-erythritol 2,4-cyclodiphosphate + Nicotinamide adenine dinucleotide - reduced => 1-hydroxy-2-methyl-2-(E)-butenyl 4-diphosphate + Water + Nicotinamide adenine dinucleotide  (cytoplasm)
   Genes: HPNQ392_RS02535
   MetaNetX MNXR55700

7. 1-hydroxy-2-methyl-2-(E)-butenyl 4-diphosphate reductase (dmpp), EC 1.17.1.2
   1-hydroxy-2-methyl-2-(E)-butenyl 4-diphosphate + proton + Nicotinamide adenine dinucleotide - reduced => Dimethylallyl diphosphate + Water + Nicotinamide adenine dinucleotide  (cytoplasm)
   Genes: WP_000403563.1 or HPNQ392_RS00795
   MetaNetX MNXR68731

8. 4-hydroxy-3-methylbut-2-enyl diphosphate reductase (NADP), reversible, EC 1.17.1.2
   1-hydroxy-2-methyl-2-(E)-butenyl 4-diphosphate + proton + Nicotinamide adenine dinucleotide phosphate - reduced <=> Dimethylallyl diphosphate + Water + Nicotinamide adenine dinucleotide phosphate  (cytoplasm)
   Genes: HPNQ392_RS00795 or WP_000403563.1
   MetaNetX MNXR71767

9. dimethylallyl-diphosphate:leachianone-G 2-dimethylallyltransferase
   Dimethylallyl diphosphate + Leachianone G <=> Diphosphate + Sophoraflavanone G  (cytoplasm)
   Genes: WP_025447263.1 or HPNQ392_RS02960

10. 1-hydroxy-2-methyl-2-(E)-butenyl 4-diphosphate reductase (ipdp), EC 1.17.1.2
   1-hydroxy-2-methyl-2-(E)-butenyl 4-diphosphate + proton + Nicotinamide adenine dinucleotide - reduced => Water + Isopentenyl diphosphate + Nicotinamide adenine dinucleotide  (cytoplasm)
   Genes: WP_000403563.1 or HPNQ392_RS00795
   MetaNetX MNXR55660

11. all-trans-Heptaprenyltransferase, EC 2.5.1.90
   all-trans-Heptaprenyl diphosphate + Isopentenyl diphosphate => all-trans-Octaprenyl diphosphate + Diphosphate  (cytoplasm)
   MetaNetX MNXR74518

12. trans-hexaprenyltranstransferase, EC 2.5.1.30
   all-trans-Hexaprenyl diphosphate + Isopentenyl diphosphate => all-trans-Heptaprenyl diphosphate + Diphosphate  (cytoplasm)
   MetaNetX MNXR69238

13. Hexaprenyl-pyrophosphate-synthase, EC 2.5.1.83
   Farnesyl diphosphate + 3 Isopentenyl diphosphate => all-trans-Hexaprenyl diphosphate + 3 Diphosphate  (cytoplasm)
   MetaNetX MNXR57406

14. isopentenyl-diphosphateNAD(P)+ oxidoreductase, EC 1.17.1.2
   1-hydroxy-2-methyl-2-(E)-butenyl 4-diphosphate + proton + Nicotinamide adenine dinucleotide phosphate - reduced => Water + Isopentenyl diphosphate + Nicotinamide adenine dinucleotide phosphate  (cytoplasm)
   Genes: HPNQ392_RS00795 or WP_000403563.1
   MetaNetX MNXR57060

Genes: HPNQ392_RS03660, WP_000403563.1, HPNQ392_RS00795, HPNQ392_RS06445, WP_000260777.1, HPNQ392_RS05015, WP_001991980.1, WP_025447263.1, HPNQ392_RS02960, HPNQ392_RS02535, HPNQ392_RS04625